Shigella flexneri 2002017_GCF_000022245.1.seed (wupeng1998/PEAR): Riboflavin metabolism
Organism: Shigella flexneri 2002017
11 reactions and 8 genes.
The model file names no subsystems; reactions are grouped by the subsystem or pathway that their identifiers have in BiGG, VMH, KEGG or MetaCyc, so a group may be only a fragment of its pathway.

reaction | equation | compartment | EC | gene rule | PMID
D-ribulose 5-phosphate formate-lyase (L-3,4-dihydroxybutan-2-one 4-phosphate-forming) | D-Ribulose5-phosphate => Formate + H+ + 3-4-dihydroxy-2-butanone4-phosphate | cytosol | 4.1.99.12 | WP_001076997.1 | -
5-amino-6-(D-ribitylamino)uracil butanedionetransferase | 4--1-D-Ribitylamino-5-aminouracil + 3-4-dihydroxy-2-butanone4-phosphate => 2 H2O + Phosphate + H+ + 6-7-Dimethyl-8--1-D-ribityllumazine | cytosol | 2.5.1.78 | WP_001021161.1 | -
6,7-Dimethyl-8-(1-D-ribityl)lumazine:6,7-dimethyl-8-(1-D-ribityl)lumazine 2,3-butanediyltransferase | H+ + 2 6-7-Dimethyl-8--1-D-ribityllumazine => Riboflavin + 4--1-D-Ribitylamino-5-aminouracil | cytosol | 2.5.1.9 | WP_000493947.1 | -
ATP:riboflavin 5'-phosphotransferase | ATP + Riboflavin => ADP + FMN + H+ | cytosol | 2.7.1.26 | WP_000767329.1 | -
ATP:FMN adenylyltransferase | ATP + FMN => PPi + FAD | cytosol | 2.7.7.2 | WP_000767329.1 | -
GTP 7,8-8,9-dihydrolase (diphosphate-forming) | 3 H2O + GTP => PPi + Formate + 3 H+ + 2,5-Diamino-6-(5'-phosphoribosylamino)-4-pyrimidineone | cytosol | 3.5.4.25 | WP_001176295.1 | -
2,5-Diamino-6-hydroxy-4-(5-phosphoribosylamino)-pyrimidine 2-aminohydrolase | H2O + H+ + 2,5-Diamino-6-(5'-phosphoribosylamino)-4-pyrimidineone => NH3 + 5-Amino-6--5-phosphoribosylaminouracil | cytosol | 3.5.4.26 | WP_001150448.1 | -
5-amino-6-(5-phosphoribitylamino)uracil:NADP+ 1'-oxidoreductase | NADP + 5-Amino-6--5-phosphoribitylaminouracil <=> NADPH + H+ + 5-Amino-6--5-phosphoribosylaminouracil | cytosol | 1.1.1.193 | WP_001150448.1 | -
2,5-diamino-6-(5-phospho-D-ribitylamino)pyrimidin-4(3H)-one:NAD+ 1'-oxidoreductase | NADH + H+ + 2,5-Diamino-6-(5'-phosphoribosylamino)-4-pyrimidineone => NAD + 2,5-diamino-6-ribitylamino-4(3H)-pyrimidinone 5'-phosphate | cytosol | 1.1.1.302 | - | -
2,5-diamino-6-ribitylamino-4(3H)-pyrimidinone 5'-phosphate deaminase | H2O + H+ + 2,5-diamino-6-ribitylamino-4(3H)-pyrimidinone 5'-phosphate => NH3 + 5-Amino-6--5-phosphoribitylaminouracil | cytosol | 3.5.4.- | WP_001150448.1 | -
pyrimidine phosphatase | H2O + 5-Amino-6--5-phosphoribitylaminouracil => Phosphate + 4--1-D-Ribitylamino-5-aminouracil | cytosol | 3.1.3.-, 3.1.3.104 | WP_000023563.1 or WP_001213584.1 | -